One subsystem of agita_genomic (mishakula-group/Dechloromonas_agitata_GSM), a genome-scale metabolic model of an organism or community that the file does not name: 6 reactions and 6 genes.

1. Acetate:CoA ligase (AMP-forming), EC 6.2.1.1
   ATP-c0 + CoA-c0 + Acetate-c0 => PPi-c0 + H+-c0 + AMP-c0 + Acetyl-CoA-c0  (cytosol)
   Genes: NZ_KI912532_1_2342188_2344128 or NZ_KI912532_1_2902659_2904281 or NZ_KI912532_1_3363331_3361457 or NZ_KI912532_1_673582_671651

2. ATP:acetate adenylyltransferase, EC 6.2.1.1
   ATP-c0 + Acetate-c0 => PPi-c0 + Acetyl adenylate-c0  (cytosol)
   Genes: NZ_KI912532_1_2342188_2344128 or NZ_KI912532_1_2902659_2904281 or NZ_KI912532_1_3363331_3361457 or NZ_KI912532_1_673582_671651

3. acetyl adenylate:CoA acetyltransferase, EC 6.2.1.1
   CoA-c0 + Acetyl adenylate-c0 => H+-c0 + AMP-c0 + Acetyl-CoA-c0  (cytosol)
   Genes: NZ_KI912532_1_2342188_2344128 or NZ_KI912532_1_2902659_2904281 or NZ_KI912532_1_3363331_3361457 or NZ_KI912532_1_673582_671651

4. L-Leucine:2-oxoglutarate aminotransferase, EC 2.6.1.42
   2-Oxoglutarate-c0 + L-Leucine-c0 <=> L-Glutamate-c0 + 4MOP-c0  (cytosol)
   Genes: NZ_KI912532_1_1054905_1054018 or NZ_KI912532_1_3609769_3610662

5. L-Valine:2-oxoglutarate aminotransferase, EC 2.6.1.42
   2-Oxoglutarate-c0 + L-Valine-c0 <=> L-Glutamate-c0 + 3-Methyl-2-oxobutanoate-c0  (cytosol)
   Genes: NZ_KI912532_1_1054905_1054018 or NZ_KI912532_1_3609769_3610662

6. L-Isoleucine:2-oxoglutarate aminotransferase, EC 2.6.1.42
   2-Oxoglutarate-c0 + L-Isoleucine-c0 <=> L-Glutamate-c0 + 3MOP-c0  (cytosol)
   Genes: NZ_KI912532_1_1054905_1054018 or NZ_KI912532_1_3609769_3610662

Subsystem: L-isoleucine biosynthesis V